D-Glutamine and D-glutamate metabolism in an organism or community that the file does not name
Subsystem of M_xanthus_model_V5 (BondonMickael/M_xanthus-E_coli-Predation), a genome-scale metabolic model of an organism or community that the file does not name. It holds 3 reactions and 3 genes.
The model file names no subsystems; reactions are grouped by the subsystem or pathway that their identifiers have in BiGG, VMH, KEGG or MetaCyc, so a group may be only a fragment of its pathway.

- L-Alanine + ATP + UDP-MurNAc -> ADP + H+ + Phosphate + UDP-N-acetylmuramoyl-L-alanine in the cytosol. UDP-N-acetylmuramate:L-alanine ligase (ADP-forming) (EC 6.3.2.8), encoded by MXAN_5603 or MXAN_5603. Rhea 23375, 23373; KEGG R03193; MetaNetX MNXR141984, MNXR138901.
- ATP + D-Glutamate + UDP-N-acetylmuramoyl-L-alanine -> ADP + H+ + Phosphate + UDP-N-acetylmuramoyl-L-alanyl-D-glutamate in the cytosol. UDP-N-acetylmuramoyl-L-alanine:D-glutamate ligase(ADP-forming) (EC 6.3.2.9), encoded by MXAN_5606 or MXAN_5606. Rhea 16430, 16432; KEGG R02783; MetaNetX MNXR138900, MNXR105038.
- L-Glutamate <-> D-Glutamate in the cytosol. glutamate racemase [c] (EC 5.1.1.3), encoded by MXAN_5751. Rhea 12816; KEGG R00260; MetaNetX MNXR100288.

Genes: MXAN_5603, MXAN_5606, MXAN_5751